Cardiolipin Biosynthesis CL(10:0/11:0/i-16:0/i-21:0) (SMP0176353, PW178045)

Organism: Homo sapiens
Category: Metabolic

Summary
Cardiolipin (CL) is an important component of the inner mitochondrial membrane where it constitutes about 20% of the total lipid composition. It is essential for the optimal function of numerous enzymes that are involved in mitochondrial energy metabolism (Wikipedia). Cardiolipin biosynthesis occurs mainly in the mitochondria, but there also exists an alternative synthesis route for CDP-diacylglycerol that takes place in the endoplasmic reticulum. This second route may supplement this pathway. All membrane-localized enzymes are coloured dark green in the image. First, dihydroxyacetone phosphate (or glycerone phosphate) from glycolysis is used by the cytosolic enzyme glycerol-3-phosphate dehydrogenase [NAD(+)] to synthesize sn-glycerol 3-phosphate. Second, the mitochondrial outer membrane enzyme glycerol-3-phosphate acyltransferase esterifies an acyl-group to the sn-1 position of sn-glycerol 3-phosphate to form 1-acyl-sn-glycerol 3-phosphate (lysophosphatidic acid or LPA). Third, the enzyme 1-acyl-sn-glycerol-3-phosphate acyltransferase converts LPA into phosphatidic acid (PA or 1,2-diacyl-sn-glycerol 3-phosphate) by esterifying an acyl-group to the sn-2 position of the glycerol backbone. PA is then transferred to the inner mitochondrial membrane to continue cardiolipin synthesis. Fourth, magnesium-dependent phosphatidate cytidylyltransferase catalyzes the conversion of PA into CDP-diacylglycerol. Fifth, CDP-diacylglycerol--glycerol-3-phosphate 3-phosphatidyltransferase synthesizes phosphatidylglycerophosphate (PGP). Sixth, phosphatidylglycerophosphatase and protein-tyrosine phosphatase dephosphorylates PGP to form phosphatidylglycerol (PG). Last, cardiolipin synthase catalyzes the synthesis of cardiolipin by transferring a phosphatidyl group from a second CDP-diacylglycerol to PG. It requires a divalent metal cation cofactor.

Reactions among these elements
1. Dihydroxyacetone phosphate + NADH => Glycerol 3-phosphate + NAD; catalysed by Glycerol-3-phosphate dehydrogenase [NAD(+)], cytoplasmic (GPD1)
2. Decanoyl-CoA + Glycerol 3-phosphate => Coenzyme A + LysoPA(10:0/0:0); catalysed by Glycerol-3-phosphate acyltransferase (GPAM), glycerol-3-phosphate acyltransferase

Proteins
Glycerol-3-phosphate dehydrogenase [NAD(+)], cytoplasmic (GPD1, P21695); 1-Acyl-sn-glycerol-3-phosphate acyltransferase epsilon (AGPAT5, Q9NUQ2); Phosphatidate cytidylyltransferase 2 (CDS2, O95674); CDP-diacylglycerol--glycerol-3-phosphate 3-phosphatidyltransferase, mitochondrial (PGS1, Q32NB8); Phosphatidylglycerophosphatase and protein-tyrosine phosphatase 1 (PTPMT1, Q8WUK0); Cardiolipin synthase (CRLS1, Q9UJA2); Glycerol-3-phosphate acyltransferase

Genes in the diagram
GPAM

Metabolites
CDP-DG(i-16:0/i-21:0); Coenzyme A; Cytidine monophosphate; Cytidine triphosphate; Decanoyl-CoA; Dihydroxyacetone phosphate; Glycerol 3-phosphate; Hydrogen Ion; LysoPA(10:0/0:0); NAD; NADH; PG(16:0/16:0); Phosphate; Pyrophosphate; Undecanoyl-CoA; Water

References
PMID 16678169, PMID 21173190, PMID 22409430, PMID 18238778, PMID 24549054, PMID 7772607, PMID 14702039, PMID 17974005